One subsystem of 1091045.3 (emmamglass/PATHGENN), a genome-scale metabolic model of Cutibacterium acnes subsp. defendens ATCC 11828: 13 reactions and 9 genes.
The model file names no subsystems; reactions are grouped by the subsystem or pathway that their identifiers have in BiGG, VMH, KEGG or MetaCyc, so a group may be only a fragment of its pathway.
Identifiers like bmu:Bmul_5076 are KEGG genes, often of other species, which seem to stand in for this genome's matching genes.

1. 3-Hydroxyphenylacetate,NADH:oxygen oxidoreductase (3-hydroxylating), EC 1.14.13.3, 1.14.14.9
   3-Hydroxyphenylacetate + NADH + O2 + H+ -> Homoprotocatechuate + H2O + NAD  (cytosol)
   Genes: bmu:Bmul_5076

2. 4-hydroxyphenylacetate,NADH:oxygen oxidoreductase (3-hydroxylating), EC 1.14.13.3, 1.14.14.9
   4-Hydroxyphenylacetate + NADH + O2 + H+ -> Homoprotocatechuate + H2O + NAD  (cytosol)
   Genes: bmu:Bmul_5076

3. 3-Maleylpyruvate cis-trans-isomerase, EC 5.2.1.2, 5.2.1.4
   Maleylpyruvate <-> 3-Fumarylpyruvate  (cytosol)
   Genes: pad:TIIST44_10440

4. 5-Oxopent-3-ene-1,2,5-tricarboxylate carboxy-lyase, EC 4.1.1.68
   5-Carboxy-2-oxohept-3-enedioate + H+ -> 2-Hydroxyhepta-2,4-dienedioate + CO2  (cytosol)
   Genes: say:TPY_2464

5. rxn02885, EC 5.3.2.M1, 5.3.3.-
   2-Oxohept-3-enedioate <-> 2-Hydroxyhepta-2,4-dienedioate  (cytosol)
   Genes: say:TPY_2464

6. Adrenaline Oxidase, EC 1.4.3.4
   L-Adrenaline + H2O + O2 -> H2O2 + Methanamine + 3,4-Dihydroxymandelaldehyde  (cytosol)
   Genes: pad:TIIST44_05945

7. 3,4-Dihydroxyphenylglycolaldehyde Reductase, EC 1.1.1.1
   3,4-Dihydroxymandelaldehyde + NADH + H+ <-> 3,4-Dihydroxyphenylethyleneglycol + NAD  (cytosol)
   Genes: cma:Cmaq_1719 or msg:MSMEI_6651 or reh:H16_B1699 or bul:BW21_1944 or wei:EQG49_11970

8. Normetanephrine Oxidase, EC 1.4.3.4
   L-Normetanephrine + H2O + O2 -> 3-Methoxy-4-hydroxyphenylglycolaldehyde + NH3 + H2O2  (cytosol)
   Genes: pad:TIIST44_05945

9. 4-(2-Aminoethyl)-1,2-benzenediol:oxygen, EC 1.4.3.21, 1.4.3.4, 1.4.3.6
   Dopamine + H2O + O2 -> Protocatechuatealdehyde + NH3 + H2O2  (cytosol)
   Genes: pad:TIIST44_05945

10. Tyramine:oxygen oxidoreductase(deaminating)(flavin-containing), EC 1.4.3.21, 1.4.3.4, 1.4.3.6
   Tyramine + H2O + O2 -> 4-Hydroxyphenylacetaldehyde + NH3 + H2O2  (cytosol)
   Genes: pad:TIIST44_05945

11. Metanephrine Oxidase, EC 1.4.3.4
   L-Metanephrine + H2O + O2 -> H2O2 + Methanamine + 3-Methoxy-4-hydroxyphenylglycolaldehyde  (cytosol)
   Genes: pad:TIIST44_05945

12. 3-Methoxytyramine:Oxygen Oxidoreductase (Deaminating) (Copper-Containing), EC 1.4.3.4
   3-Methoxytyramine + H2O + O2 -> 3-Methoxy-4-hydroxyphenylacetaldehyde + NH3 + H2O2  (cytosol)
   Genes: pad:TIIST44_05945

13. Noradrenaline Oxidase, EC 1.4.3.4
   Arterenol + H2O + O2 -> NH3 + H2O2 + 3,4-Dihydroxymandelaldehyde  (cytosol)
   Genes: pad:TIIST44_05945

Genes: bmu:Bmul_5076, pad:TIIST44_10440, cma:Cmaq_1719, msg:MSMEI_6651, reh:H16_B1699, bul:BW21_1944, wei:EQG49_11970, say:TPY_2464, pad:TIIST44_05945

Subsystem: Tyrosine metabolism